Path2Models BMID000000140965: Styrene degradation
Organism: Verrucosispora maris (strain AB-18-032)
7 reactions and 10 genes.
The model assigns no subsystems; reactions are grouped by the KEGG pathway of their KEGG reaction, so a group may be only a fragment of its pathway. Arrows are two-way because the pipeline did not curate directions.

reaction | equation | compartment | EC | gene rule | PMID
Homogentisate:oxygen 1,2-oxidoreductase (decyclizing) | H(+) + 4-maleylacetoacetate <-> homogentisate + dioxygen | intracellular | 1.13.11.5 | VAB18032_02590 or MetaCyc_GI1P_5627_MONOMER | -
4-fumarylacetoacetate fumarylhydrolase | H2O + 4-fumarylacetoacetate(2-) <-> H(+) + acetoacetate + fumarate(2-) | intracellular | 3.7.1.2 | VAB18032_02580 or MetaCyc_GI1P_5625_MONOMER | -
2-phenylacetamide amidohydrolase | H(+) + H2O + 2-phenylacetamide <-> H(+) + NH4(+) + phenylacetate | intracellular | 3.5.1.4 | VAB18032_09345 or VAB18032_28721 | -
R05551 | H2O + acrylamide <-> acrylate + NH4(+) | intracellular | 3.5.1.4, 3.5.1.49 | VAB18032_09345 or VAB18032_28721 or MetaCyc_GI1P_974_MONOMER or MetaCyc_GI1P_4831_MONOMER | -
R05509 | acetate + acryloyl-CoA(4-) <-> acrylate + acetyl-CoA(4-) | intracellular | 2.8.3.12 | VAB18032_19715 or VAB18032_19720 | -
Acrylonitrile aminohydrolase | H(+) + 2 H2O + acrylonitrile <-> H(+) + acrylate + NH4(+) | intracellular | 3.5.5.1, 3.5.5.5, 3.5.5.7 | - | -
acrylamide hydro-lyase | H2O + acrylonitrile <-> acrylamide | intracellular | 4.2.1.66, 4.2.1.84 | - | -

Genes: VAB18032_02590, MetaCyc_GI1P_5627_MONOMER, VAB18032_02580, MetaCyc_GI1P_5625_MONOMER, VAB18032_09345, VAB18032_28721, VAB18032_19715, VAB18032_19720, MetaCyc_GI1P_974_MONOMER, MetaCyc_GI1P_4831_MONOMER